L_paracasei (cdanielmachado/carveme_paper): Amino Acid Metabolism
Organism: an organism or community that the file does not name
3 reactions and 2 genes.
The model file names no subsystems; reactions are grouped by the subsystem or pathway that their identifiers have in BiGG, VMH, KEGG or MetaCyc, so a group may be only a fragment of its pathway.

- L-Alanine + H2O + Nicotinamide adenine dinucleotide => H+ + Nicotinamide adenine dinucleotide - reduced + Ammonium + Pyruvate in the cytosol. L-alanine dehydrogenase (EC 1.4.1.1), encoded by ATCCSD5275_00441.
- Glyceraldehyde 3-phosphate + L-Glutamine + Alpha-D-Ribose 5-phosphate => L-Glutamate + H+ + 3 H2O + Phosphate + Pyridoxal 5'-phosphate in the cytosol. Pyridoxal-5-phosphate synthase, no gene assigned.
- N2-Acetyl-L-ornithine + L-Glutamate <=> N-Acetyl-L-glutamate + Ornithine in the cytosol. Ornithine transacetylase (EC 2.3.1.35), encoded by ATCCSD5275_01761.

Genes: ATCCSD5275_00441, ATCCSD5275_01761